AAA027M14 (joshamilton/Hamilton_acI_2017): Galactose metabolism
Organism: an organism or community that the file does not name
3 reactions and 3 genes.
The model file names no subsystems; reactions are grouped by the subsystem or pathway that their identifiers have in BiGG, VMH, KEGG or MetaCyc, so a group may be only a fragment of its pathway.

reaction | equation | compartment | EC | gene rule | PMID
rxn01737_c: Raffinose fructohydrolase | Melitose -> D-Fructose + Melibiose | cytosol | 3.2.1.26 | AAA027M14_CDS_1359 | -
rxn02314_c: ATP:D-tagatose-6-phosphate 1-phosphotransferase | D-Tagatose 6-phosphate <-> D-Tagatose 1,6-biphosphate | cytosol | 2.7.1.11, 2.7.1.144, 2.7.1.56 | AAA027M14_CDS_1642 | -
rxn00214_c: UDPglucose 4-epimerase | UDP-glucose <-> UDP-galactose | cytosol | 5.1.3.2 | AAA027M14_CDS_1352 | -

Genes: AAA027M14_CDS_1359, AAA027M14_CDS_1642, AAA027M14_CDS_1352